A KEGG organism pathway
Organism: Pseudarthrobacter sp. L1SW (Prokaryotes > Bacteria > Actinomycetota > Pseudarthrobacter)
The steps and any description are KEGG's general ones. This genome's genes are matched to them by orthology.
Only part of this genome's gene assignments is listed here.

Reactions
- L-Selenocysteine => L-Alanine + Hydrogen selenide. L-Selenocysteine + Reduced acceptor <=> Hydrogen selenide + L-Alanine + Acceptor (R03599, EC 4.4.1.16). Catalysed by cysteine desulfurase / selenocysteine lyase: KTR40_05980.
- Selenate => Adenylyl selenate. ATP + Selenate <=> Diphosphate + Adenylyl selenate (R04929, EC 2.7.7.4). Catalysed by sulfate adenylyltransferase subunit 1: KTR40_14005; sulfate adenylyltransferase subunit 2: cysD (KTR40_14010).
- L-Selenocysteine => L-Selenocystathionine. O-Phosphorylhomoserine + L-Selenocysteine <=> L-Selenocystathionine + Orthophosphate (R04944, EC 2.5.1.48). Catalysed by cystathionine gamma-synthase: KTR40_03585, KTR40_13730.
- Selenohomocysteine => L-Selenomethionine. Selenohomocysteine + 5-Methyltetrahydropteroyltri-L-glutamate <=> L-Selenomethionine + Tetrahydropteroyltri-L-glutamate (R09365, EC 2.1.1.13, 2.1.1.14). Catalysed by 5-methyltetrahydrofolate--homocysteine methyltransferase: metH (KTR40_16410); 5-methyltetrahydropteroyltriglutamate--homocysteine methyltransferase: metE (KTR40_10550).
- L-Selenomethionine => Selenomethionyl-tRNA(Met). ATP + L-Selenomethionine + tRNA(Met) <=> AMP + Diphosphate + Selenomethionyl-tRNA(Met) (R04773, EC 6.1.1.10). Catalysed by methionyl-tRNA synthetase: metG (KTR40_11330).
- L-Selenocysteine => L-Selenocystathionine. O-Succinyl-L-homoserine + L-Selenocysteine <=> L-Selenocystathionine + Succinate (R04946, EC 2.5.1.48). Catalysed by cystathionine gamma-synthase: KTR40_03585, KTR40_13730.
- Selenite => Hydrogen selenide. Hydrogen selenide + 3 NADP+ + 3 H2O <=> Selenite + 3 NADPH + 5 H+ (R03596, EC 1.8.1.9). Catalysed by thioredoxin reductase (NADPH): KTR40_10460, trxB (KTR40_17440), trxB (KTR40_18925).
- Methylselenic acid => Methaneselenol. 2 NADPH + 2 H+ + Methylselenic acid <=> 2 NADP+ + 2 H2O + Methaneselenol (R09372, EC 1.8.1.9). Catalysed by thioredoxin reductase (NADPH): KTR40_10460, trxB.

This pathway is Selenocompound metabolism - Pseudarthrobacter sp. L1SW.
KEGG pathway psls00450
Class: Metabolism > Metabolism of other amino acids
